One subsystem of AGORA2 Escherichia coli TW14301, a genome-scale metabolic model of Escherichia coli TW14301, version 2.01: 3 reactions and 1 gene.

- H2O + 1D-myo-inositol 1-phosphate(2-) => myo-inositol + phosphate in the cytosol. Myo-Inositol 1-Phosphatase (EC 3.1.3.25), encoded by ECTW14301_RS09320. Rhea 27673; KEGG R01185; MetaNetX MNXR101570.
- H2O + 1D-myo-inositol 3-phosphate(2-) => myo-inositol + phosphate in the cytosol. Myo-Inositol 3-Phosphatase (EC 3.1.3.25), encoded by ECTW14301_RS09320. Rhea 30742; KEGG R01187; MetaNetX MNXR101574.
- H2O + 1D-myo-inositol 4-phosphate(2-) => myo-inositol + phosphate in the cytosol. Myo-Inositol 4-Phosphatase (EC 3.1.3.25), encoded by ECTW14301_RS09320. Rhea 30738; KEGG R01186; MetaNetX MNXR101579.

Subsystem: Inositol phosphate metabolism